Transport, Outer Membrane Porin in Azotobacter vinelandii DJ
Subsystem of Azotobacter vinelandii DJ (jmcamza/biotech-strains-gems), a genome-scale metabolic model of Azotobacter vinelandii DJ. It holds 102 reactions and 12 genes.
The model file names no subsystems; reactions are grouped by the subsystem or pathway that their identifiers have in BiGG, VMH, KEGG or MetaCyc, so a group may be only a fragment of its pathway.

reaction | equation | compartment | EC | gene rule | PMID
3PEPTtex: LalaDgluMdap (tripeptide) transport via diffusion (extracellular to periplasm) | L-alanine-D-glutamate-meso-2,6-diaminoheptanedioate [extracellular space] <=> L-alanine-D-glutamate-meso-2,6-diaminoheptanedioate [periplasm] | several | - | - | -
ACONCtex: Cisaconitat transport via diffusion extracellular to periplasm | Cis-Aconitate [extracellular space] <=> Cis-Aconitate [periplasm] | several | - | ACZ5DL_RS00565 [WP_012703354_1] | -
ACtex: Acetate transport via diffusion (extracellular to periplasm) | Acetate [extracellular space] <=> Acetate [periplasm] | several | - | ACZ5DL_RS12750 [WP_012700919_1] or lptF [WP_012703327_1] | -
ADEtex: Adenine transport via diffusion (extracellular to periplasm) | Adenine [extracellular space] <=> Adenine [periplasm] | several | - | - | -
AKGtex: Alpha-ketoglutarate transport via diffusion (extracellular to periplasm) | 2-Oxoglutarate [extracellular space] <=> 2-Oxoglutarate [periplasm] | several | - | - | -
AMPtex: AMP transport via diffusion (extracellular to periplasm) | AMP [extracellular space] <=> AMP [periplasm] | several | - | - | -
ARGtex: L-arginine transport via diffusion (extracellular to periplasm) | L-Arginine [extracellular space] <=> L-Arginine [periplasm] | several | - | ACZ5DL_RS07715 [WP_012701934_1] | -
ASPtex: L-aspartate transport via diffusion (extracellular to periplasm) | L-Aspartate [extracellular space] <=> L-Aspartate [periplasm] | several | - | - | -
BUTSO3tex: Butanesulfonate transport via diffusion (extracellular to periplasm) | Butanesulfonate [extracellular space] <=> Butanesulfonate [periplasm] | several | - | ACZ5DL_RS12750 [WP_012700919_1] or lptF [WP_012703327_1] | -
BUTtex: Butyrate transport via diffusion (extracellular to periplasm) | Butyrate (n-C4:0) [extracellular space] <=> Butyrate (n-C4:0) [periplasm] | several | - | ACZ5DL_RS12750 [WP_012700919_1] or lptF [WP_012703327_1] | -
CA2tex: Calcium (Ca+2) transport via diffusion (extracellular to periplasm) | Calcium [extracellular space] <=> Calcium [periplasm] | several | 3.6.3.8 | ACZ5DL_RS12750 [WP_012700919_1] or lptF [WP_012703327_1] | -
CD2tex: Cadmium (Cd+2) transport via diffusion (extracellular to periplasm) | Cadmium [extracellular space] <=> Cadmium [periplasm] | several | - | ACZ5DL_RS12750 [WP_012700919_1] or lptF [WP_012703327_1] | -
CITtex: Citrate transport via diffusion (extracellular to periplasm) | Citrate [extracellular space] <=> Citrate [periplasm] | several | - | ACZ5DL_RS00565 [WP_012703354_1] | -
CLtex: Chloride (Cl-1) transport via diffusion (extracellular to periplasm) | Chloride [extracellular space] <=> Chloride [periplasm] | several | - | ACZ5DL_RS12750 [WP_012700919_1] or lptF [WP_012703327_1] | -
CMPtex: CMP transport via diffusion (extracellular to periplasm) | CMP [extracellular space] <=> CMP [periplasm] | several | - | - | -
CO2tex: CO2 transport via diffusion (extracellular to periplasm) | CO2 [extracellular space] <=> CO2 [periplasm] | several | - | ACZ5DL_RS12750 [WP_012700919_1] or lptF [WP_012703327_1] | -
COBALT2tex: Cobalt (Co+2) transport via diffusion (extracellular to periplasm) | Co2+ [extracellular space] <=> Co2+ [periplasm] | several | - | ACZ5DL_RS12750 [WP_012700919_1] or lptF [WP_012703327_1] | -
CU2tex: Copper (Cu+2) transport via diffusion (extracellular to periplasm) | Cu2+ [extracellular space] <=> Cu2+ [periplasm] | several | - | ACZ5DL_RS12750 [WP_012700919_1] or lptF [WP_012703327_1] | -
CUtex: Copper (Cu+1) transport via diffusion (extracellular to periplasm) | Cu+ [extracellular space] <=> Cu+ [periplasm] | several | - | ACZ5DL_RS12750 [WP_012700919_1] or lptF [WP_012703327_1] | -
CYTDtex: Cytidine transport via diffusion (extracellular to periplasm) | Cytidine [extracellular space] <=> Cytidine [periplasm] | several | - | - | -
DAMPtex: DAMP transport via diffusion (extracellular to periplasm) | DAMP [extracellular space] <=> DAMP [periplasm] | several | - | - | -
DARBtex: D-arabinose transport via diffusion (extracellular to periplasm) | D Arabinose [extracellular space] <=> D Arabinose [periplasm] | several | - | WP_012699243.1 | -
DCAtex: Decanoate transport via diffusion (extracellular to periplasm) | Decanoate (n-C10:0) [extracellular space] <=> Decanoate (n-C10:0) [periplasm] | several | - | - | -
DCMPtex: DCMP transport via diffusion (extracellular to periplasm) | DCMP [extracellular space] <=> DCMP [periplasm] | several | - | - | -
DGMPtex: DGMP transport via diffusion (extracellular to periplasm) | DGMP [extracellular space] <=> DGMP [periplasm] | several | - | - | -
DGSNtex: Deoxyguanosine transport via diffusion (extracellular to periplasm) | Deoxyguanosine [extracellular space] <=> Deoxyguanosine [periplasm] | several | - | - | -
D_LACtex: D-lactate transport via diffusion (extracellular to periplasm) | D-Lactate [extracellular space] <=> D-Lactate [periplasm] | several | - | - | -
DTMPtex: DTMP transport via diffusion (extracellular to periplasm) | DTMP [extracellular space] <=> DTMP [periplasm] | several | - | - | -
ETHAtex: Ethanolamine transport via diffusion (extracellular) | Ethanolamine [extracellular space] <=> Ethanolamine [periplasm] | several | - | - | -
ETHSO3tex: Ethanesulfonate transport via diffusion (extracellular to periplasm) | Ethanesulfonate [extracellular space] <=> Ethanesulfonate [periplasm] | several | - | ACZ5DL_RS12750 [WP_012700919_1] or ACZ5DL_RS08820 [WP_012701714_1] or lptF [WP_012703327_1] | -
ETOHtex: Ethanol transport via diffusion (extracellular to periplasm) | Ethanol [extracellular space] <=> Ethanol [periplasm] | several | - | ACZ5DL_RS12750 [WP_012700919_1] or lptF [WP_012703327_1] | -
FE2tex: Iron (II) transport via diffusion (extracellular to periplasm) | Fe2+ [extracellular space] <=> Fe2+ [periplasm] | several | - | ACZ5DL_RS12750 [WP_012700919_1] or lptF [WP_012703327_1] | -
FE3tex: Iron (III) transport via diffusion (extracellular to periplasm) | Fe3+ [extracellular space] <=> Fe3+ [periplasm] | several | - | ACZ5DL_RS12750 [WP_012700919_1] or lptF [WP_012703327_1] | -
FORtex: Formate transport via diffusion (extracellular to periplasm) | Formate [extracellular space] <=> Formate [periplasm] | several | - | ACZ5DL_RS12750 [WP_012700919_1] or lptF [WP_012703327_1] | -
FUMtex: Fumarate transport via diffusion (extracellular to periplasm) | Fumarate [extracellular space] <=> Fumarate [periplasm] | several | - | - | -
GALBDtex: Beta D-galactose transport via diffusion (extracellular to periplasm) | Beta D-Galactose [extracellular space] <=> Beta D-Galactose [periplasm] | several | - | - | -
GALCTNtex: D-galactonate transport via diffusion (extracellular to periplasm) | D-Galactonate [extracellular space] <=> D-Galactonate [periplasm] | several | - | - | -
GALCTtex: D-galactarte transport via diffusion (extracellular to periplasm) | D-Galactarate [extracellular space] <=> D-Galactarate [periplasm] | several | - | - | -
GALURtex: D-galacturonate transport via diffusion (extracellular to periplasm) | D-Galacturonate [extracellular space] <=> D-Galacturonate [periplasm] | several | - | ACZ5DL_RS12750 [WP_012700919_1] or lptF [WP_012703327_1] | -
GLCRtex: D-glucarate transport via diffusion (extracellular to periplasm) | D-Glucarate [extracellular space] <=> D-Glucarate [periplasm] | several | - | - | -
GLCtex: Glucose transport via diffusion (extracellular to periplasm) | D-Glucose [extracellular space] <=> D-Glucose [periplasm] | several | - | ACZ5DL_RS24650 [WP_012703464_1] or WP_050764411.1 | -
GLCURtex: D-glucuronat transport via diffusion (extracellular to periplasm) | D-Glucuronate [extracellular space] <=> D-Glucuronate [periplasm] | several | - | ACZ5DL_RS12750 [WP_012700919_1] or lptF [WP_012703327_1] | -
GLYALDtex: Glyceraldehyde transport via diffusion (extracellular to periplasm) | D-Glyceraldehyde [extracellular space] <=> D-Glyceraldehyde [periplasm] | several | - | - | -
GLYC3Ptex: Glycerol-3-phosphate transport via diffusion (extracellular to periplasm) | Glycerol 3-phosphate [extracellular space] <=> Glycerol 3-phosphate [periplasm] | several | - | - | -
GLYCAtex: D-glycerate transport via diffusion (extracellular to periplasm) | (R)-Glycerate [extracellular space] <=> (R)-Glycerate [periplasm] | several | - | - | -
GLYCtex: Glycerol transport via diffusion (extracellular to periplasm) | Glycerol [extracellular space] <=> Glycerol [periplasm] | several | - | ACZ5DL_RS12750 [WP_012700919_1] or lptF [WP_012703327_1] | -
GMPtex: GMP transport via diffusion (extracellular to periplasm) | GMP [extracellular space] <=> GMP [periplasm] | several | - | - | -
GSNtex: Guanosine transport via diffusion (extracellular to periplasm) | Guanosine [extracellular space] <=> Guanosine [periplasm] | several | - | - | -
H2Otex: H2O transport via diffusion (extracellular to periplasm) | H2O [extracellular space] <=> H2O [periplasm] | several | - | ACZ5DL_RS12750 [WP_012700919_1] or ACZ5DL_RS10760 [WP_012701325_1] or lptF [WP_012703327_1] (can also be spontaneous) | -
H2tex: Hydrogen transport via diffusion (extracellular to periplasm) | H2 [extracellular space] <=> H2 [periplasm] | several | - | ACZ5DL_RS12750 [WP_012700919_1] or lptF [WP_012703327_1] | -
HCINNMtex: 3-hydroxycinnamic acid transport via diffusion (extracellular to periplasm) | 3-hydroxycinnamic acid [extracellular space] <=> 3-hydroxycinnamic acid [periplasm] | several | - | - | -
HIStex: L-histidine transport via diffusion (extracellular to periplasm) | L-Histidine [extracellular space] <=> L-Histidine [periplasm] | several | - | - | -
HPPPNtex: 3-(3-hydroxyphenyl)propionate transport via diffusion (extracellular to periplasm) | 3-(3-hydroxy-phenyl)propionate [extracellular space] <=> 3-(3-hydroxy-phenyl)propionate [periplasm] | several | - | - | -
Htex: Proton transport via diffusion (extracellular to periplasm) | H+ [extracellular space] <=> H+ [periplasm] | several | - | ACZ5DL_RS12750 [WP_012700919_1] or lptF [WP_012703327_1] | -
HYXNtex: Hypoxanthine transport via diffusion (extracellular to periplasm) | Hypoxanthine [extracellular space] <=> Hypoxanthine [periplasm] | several | - | ACZ5DL_RS12750 [WP_012700919_1] or lptF [WP_012703327_1] | -
ICITtex: Citrate transport via diffusion extracellular to periplasm | Isocitrate [extracellular space] <=> Isocitrate [periplasm] | several | - | ACZ5DL_RS00565 [WP_012703354_1] | -
ILEtex: L-isoleucine transport via diffusion (extracellular to periplasm) | L-Isoleucine [extracellular space] <=> L-Isoleucine [periplasm] | several | - | ACZ5DL_RS12750 [WP_012700919_1] or lptF [WP_012703327_1] | -
IMPtex: IMP transport via diffusion (extracellular to periplasm) | IMP [extracellular space] <=> IMP [periplasm] | several | - | - | -
ISETACtex: Isethionate transport via diffusion (extracellular to periplasm) | Isethionic acid [extracellular space] <=> Isethionic acid [periplasm] | several | - | ACZ5DL_RS12750 [WP_012700919_1] or ACZ5DL_RS08820 [WP_012701714_1] or lptF [WP_012703327_1] | -
Ktex: Potassium transport via diffusion (extracellular to periplasm) | Potassium [extracellular space] <=> Potassium [periplasm] | several | - | ACZ5DL_RS12750 [WP_012700919_1] or lptF [WP_012703327_1] | -
LEUtex: L-leucine transport via diffusion (extracellular to periplasm) | L-Leucine [extracellular space] <=> L-Leucine [periplasm] | several | - | ACZ5DL_RS12750 [WP_012700919_1] or lptF [WP_012703327_1] | -
L_LACtex: L-lactate transport via diffusion (extracellular to periplasm) | L-Lactate [extracellular space] <=> L-Lactate [periplasm] | several | - | - | -
LYStex: L-lysine transport via diffusion (extracellular to periplasm) | L-Lysine [extracellular space] <=> L-Lysine [periplasm] | several | - | ACZ5DL_RS12750 [WP_012700919_1] or ACZ5DL_RS07715 [WP_012701934_1] or lptF [WP_012703327_1] | -
MALtex: Malate transport via diffusion (extracellular to periplasm) | L-Malate [extracellular space] <=> L-Malate [periplasm] | several | - | - | -
MELIBtex: Melibiose transport via diffusion (extracellular to periplasm) | Melibiose [extracellular space] <=> Melibiose [periplasm] | several | - | - | -
MEOHtex: Methanol transport via diffusion (extracellular to periplasm) | Methanol [extracellular space] <=> Methanol [periplasm] | several | - | ACZ5DL_RS12750 [WP_012700919_1] or lptF [WP_012703327_1] | -
MG2tex: Magnesium (Mg+2) transport via diffusion (extracellular to periplasm) | Magnesium [extracellular space] <=> Magnesium [periplasm] | several | - | ACZ5DL_RS12750 [WP_012700919_1] or lptF [WP_012703327_1] | -
MNtex: Manganese (Mn+2) transport via diffusion (extracellular to periplasm) | Mn2+ [extracellular space] <=> Mn2+ [periplasm] | several | - | ACZ5DL_RS12750 [WP_012700919_1] or lptF [WP_012703327_1] | -
MOBDtex: Molybdate transport via diffusion (extracellular to periplasm) | Molybdate [extracellular space] <=> Molybdate [periplasm] | several | - | ACZ5DL_RS12750 [WP_012700919_1] or lptF [WP_012703327_1] | -
MSO3tex: Methanesulfonate transport via diffusion (extracellular to periplasm) | Methanesulfonate [extracellular space] <=> Methanesulfonate [periplasm] | several | - | ACZ5DL_RS12750 [WP_012700919_1] or ACZ5DL_RS08820 [WP_012701714_1] or lptF [WP_012703327_1] | -
NAtex: Sodium transport via diffusion (extracellular to periplasm) | Sodium [extracellular space] <=> Sodium [periplasm] | several | - | ACZ5DL_RS12750 [WP_012700919_1] or lptF [WP_012703327_1] | -
NH4tex: Ammonia transport via diffusion (extracellular to periplasm) | Ammonium [extracellular space] <=> Ammonium [periplasm] | several | - | ACZ5DL_RS12750 [WP_012700919_1] or lptF [WP_012703327_1] (can also be spontaneous) | -
NI2tex: Nickel transport via diffusion (extracellular to periplasm) | Nickel [extracellular space] <=> Nickel [periplasm] | several | - | ACZ5DL_RS12750 [WP_012700919_1] or lptF [WP_012703327_1] | -
NO2tex: Nitrite transport via diffusion (extracellular to periplasm) | Nitrite [extracellular space] <=> Nitrite [periplasm] | several | - | ACZ5DL_RS12750 [WP_012700919_1] or lptF [WP_012703327_1] | -
NO3tex: Nitrate transport via diffusion (extracellular to periplasm) | Nitrate [extracellular space] <=> Nitrate [periplasm] | several | - | ACZ5DL_RS12750 [WP_012700919_1] or lptF [WP_012703327_1] | -
OAAtex: Oxaloacetate transport via diffusion extracellular to periplasm | Oxaloacetate [extracellular space] <=> Oxaloacetate [periplasm] | several | 5.3.2.2 | - | -
OCTAtex: Octanoate transport via diffusion (extracellular to periplasm) | Octanoate (n-C8:0) [extracellular space] <=> Octanoate (n-C8:0) [periplasm] | several | - | - | -
OROTtex: Orotate transport via diffusion (extracellular to periplasm) | Orotate [extracellular space] <=> Orotate [periplasm] | several | - | - | -
PHEtex: L-phenylalanine transport via diffusion (extracellular to periplasm) | L-Phenylalanine [extracellular space] <=> L-Phenylalanine [periplasm] | several | - | - | -
PItex: Phosphate transport via diffusion (extracellular to periplasm) | Phosphate [extracellular space] <=> Phosphate [periplasm] | several | - | ACZ5DL_RS12750 [WP_012700919_1] or lptF [WP_012703327_1] | -
PPAtex: Propionate transport via diffusion | Propionate (n-C3:0) [extracellular space] <=> Propionate (n-C3:0) [periplasm] | several | - | ACZ5DL_RS12750 [WP_012700919_1] or lptF [WP_012703327_1] | -
PPPNtex: 3-phenylpropionate transport via diffusion (extracellular to periplasm) | Phenylpropanoate [extracellular space] <=> Phenylpropanoate [periplasm] | several | - | - | -
PROGLYtex: L-Prolinylglycine transport via diffusion (extracellular to periplasm) | L-Prolinylglycine [extracellular space] <=> L-Prolinylglycine [periplasm] | several | - | - | -
PYRtex: Pyruvate transport via diffusion (extracellular to periplasm) | Pyruvate [extracellular space] <=> Pyruvate [periplasm] | several | - | ACZ5DL_RS12750 [WP_012700919_1] or lptF [WP_012703327_1] | -
RAFFtex: Raffinose transport transport via diffusion extracellular to periplasm | Raffinose [extracellular space] <=> Raffinose [periplasm] | several | - | WP_012699243.1 | -
RIBtex: Ribose transport via diffusion (extracellular to periplasm) | D-Ribose [extracellular space] <=> D-Ribose [periplasm] | several | - | - | -
SO4tex: Sulfate transport via diffusion (extracellular to periplasm) | Sulfate [extracellular space] <=> Sulfate [periplasm] | several | - | ACZ5DL_RS12750 [WP_012700919_1] or lptF [WP_012703327_1] | -
SUCRtex: Sucrose transport transport via diffusion (extracellular to periplasm) | Sucrose [extracellular space] <=> Sucrose [periplasm] | several | - | ACZ5DL_RS24055 [WP_012703581_1] | -
SUCtpp: Sucrose transport via permease | Sucrose [periplasm] => Sucrose [cytosol] | several | - | ACZ5DL_RS23925 [WP_012703608_1] | -
SULFACtex: Sulfoaceate transport via diffusion (extracellular to periplasm) | Sulfoacetate [extracellular space] <=> Sulfoacetate [periplasm] | several | - | ACZ5DL_RS12750 [WP_012700919_1] or lptF [WP_012703327_1] | -
TARTRDtex: D-tartrate transport via diffusion (extracellular to periplasm) | D-tartrate [extracellular space] <=> D-tartrate [periplasm] | several | - | - | -
TAURtex: Taurine transport via diffusion (extracellular to periplasm) | Taurine [extracellular space] <=> Taurine [periplasm] | several | - | ACZ5DL_RS12750 [WP_012700919_1] or ACZ5DL_RS08820 [WP_012701714_1] or lptF [WP_012703327_1] | -
THMDtex: Thymidine transport via diffusion (extracellular to periplasm) | Thymidine [extracellular space] <=> Thymidine [periplasm] | several | - | - | -
THRtex: L-threonine transport via diffusion (extracellular to periplasm) | L-Threonine [extracellular space] <=> L-Threonine [periplasm] | several | - | - | -
TSULtex: Thiosulfate transport via diffusion (extracellular to periplasm) | Thiosulfate [extracellular space] <=> Thiosulfate [periplasm] | several | - | ACZ5DL_RS12750 [WP_012700919_1] or lptF [WP_012703327_1] | -
TYRtex: L-tyrosine transport via diffusion (extracellular to periplasm) | L-Tyrosine [extracellular space] <=> L-Tyrosine [periplasm] | several | - | ACZ5DL_RS04810 [WP_012702518_1] | -
UMPtex: UMP transport via diffusion (extracellular to periplasm) | UMP [extracellular space] <=> UMP [periplasm] | several | - | - | -
VALtex: L-valine transport via diffusion (extracellular to periplasm) | L-Valine [extracellular space] <=> L-Valine [periplasm] | several | - | ACZ5DL_RS12750 [WP_012700919_1] or lptF [WP_012703327_1] | -
XMPtex: XMP transport via diffusion (extracellular to periplasm) | Xanthosine 5'-phosphate [extracellular space] <=> Xanthosine 5'-phosphate [periplasm] | several | - | - | -
XTSNtex: Xanthosine transport via diffusion (extracellular to periplasm) | Xanthosine [extracellular space] <=> Xanthosine [periplasm] | several | - | - | -
XYLtex: D-xylose transport via diffusion (extracellular to periplasm) | D-Xylose [extracellular space] <=> D-Xylose [periplasm] | several | - | - | -
Zn2tex: Zinc (Zn+2) transport via diffusion (extracellular to periplasm) | Zinc [extracellular space] <=> Zinc [periplasm] | several | - | ACZ5DL_RS12750 [WP_012700919_1] or lptF [WP_012703327_1] | -